A KEGG organism pathway
Organism: Treponema pallidum subsp. pertenue SamoaD (Prokaryotes > Bacteria > Spirochaetota > Treponema)
Derived from the reference map by orthology, which does not show that the pathway is active here.

[Reactions]
  alpha-D-Galactose => alpha-D-Galactose 1-phosphate. ATP + alpha-D-Galactose <=> ADP + alpha-D-Galactose 1-phosphate (R01092, EC 2.7.1.6). Catalysed by galactokinase: galK (TPESAMD_0418).
  D-Tagatose 6-phosphate <=> D-Tagatose 1,6-bisphosphate. D-Tagatose 6-phosphate + ATP <=> D-Tagatose 1,6-bisphosphate + ADP (R03236, EC 2.7.1.11). Catalysed by 6-phosphofructokinase 1: pfk (TPESAMD_0108).
  D-Tagatose 6-phosphate <=> D-Tagatose 1,6-bisphosphate. CTP + D-Tagatose 6-phosphate <=> CDP + D-Tagatose 1,6-bisphosphate (R03237, EC 2.7.1.11). Catalysed by 6-phosphofructokinase 1: pfk.
  D-Tagatose 6-phosphate <=> D-Tagatose 1,6-bisphosphate. UTP + D-Tagatose 6-phosphate <=> UDP + D-Tagatose 1,6-bisphosphate (R03238, EC 2.7.1.11). Catalysed by 6-phosphofructokinase 1: pfk.
  D-Tagatose 6-phosphate <=> D-Tagatose 1,6-bisphosphate. ITP + D-Tagatose 6-phosphate <=> IDP + D-Tagatose 1,6-bisphosphate (R03239, EC 2.7.1.11). Catalysed by 6-phosphofructokinase 1: pfk.
  alpha-D-Glucose <=> alpha-D-Glucose 6-phosphate. ATP + alpha-D-Glucose <=> ADP + alpha-D-Glucose 6-phosphate (R01786, EC 2.7.1.1). Catalysed by hexokinase: TPESAMD_0505.
  D-Glucose 1-phosphate <=> alpha-D-Glucose 6-phosphate (R00959, EC 5.4.2.2). Catalysed by phosphoglucomutase: TPESAMD_0642.

[Compounds on the reference map, across all species]
UDP-glucose; D-Glucose; UDP-alpha-D-galactose; D-Fructose 6-phosphate; Sucrose; D-Fructose; D-Glucose 1-phosphate; Glycerone phosphate; Glycerol; D-Glyceraldehyde 3-phosphate; D-Galactose; myo-Inositol; D-Mannose; Lactose; alpha-D-Glucose; alpha-D-Galactose 1-phosphate; Raffinose; D-Glyceraldehyde; alpha-D-Glucose 6-phosphate; D-Sorbitol; D-Tagatose; D-Galactonate; alpha-D-Galactose; D-Tagatose 6-phosphate; D-Galactose 6-phosphate; N-Acetyl-D-galactosamine; 2-Dehydro-3-deoxy-D-galactonate; alpha-D-Galactosyl-(1->3)-1D-myo-inositol; 2-Dehydro-3-deoxy-6-phospho-D-galactonate; Stachyose; Galactitol; D-Galactosamine; D-Galactono-1,5-lactone; D-Galactono-1,4-lactone; UDP-alpha-D-galactofuranose; D-Tagatose 1,6-bisphosphate; Lactose 6'-phosphate; Melibiitol; Epimelibiose; 3-beta-D-Galactosyl-sn-glycerol; Melibiose; D-Gal alpha 1->6D-Gal alpha 1->6D-Glucose; Galactan; Galactitol 1-phosphate; N-Acetyl-D-galactosamine 6-phosphate; D-Galactosamine 6-phosphate

This pathway is Galactose metabolism - Treponema pallidum subsp. pertenue SamoaD.
KEGG pathway tpm00052
Class: Metabolism > Carbohydrate metabolism

[Related pathways]
  Glycolysis / Gluconeogenesis; Pentose phosphate pathway; Fructose and mannose metabolism; Amino sugar and nucleotide sugar metabolism
